Path2Models BMID000000141867: Carotenoid biosynthesis
Organism: Bacillus amyloliquefaciens (strain ATCC 23350 / DSM 7 / BCRC 11601 / NBRC 15535 / NRRL B-14393)
3 reactions and 1 gene.
The model assigns no subsystems; reactions are grouped by the KEGG pathway of their KEGG reaction, so a group may be only a fragment of its pathway. Arrows are two-way because the pipeline did not curate directions.

1. Geranylgeranyl-diphosphate:geranylgeranyl-diphosphate geranylgeranyltransferase (MNXR57020_i), EC 2.5.1.32, 2.5.1.99
   2 Geranylgeranyl diphosphate ⇌ diphosphate(3-) + (1R,2R,3R)-prephytoene diphosphate  (intracellular)
   Genes: BAMF_1165
   KEGG R02065

2. prephytoene diphosphate:geranylgeranyl-diphosphate geranylgeranyltransferase (MNXR15602_i), EC 2.5.1.32
   diphosphate(3-) + 15-cis-phytoene ⇌ (1R,2R,3R)-prephytoene diphosphate  (intracellular)
   Genes: BAMF_1165
   KEGG R04218

3. prephytoene diphosphate:geranylgeranyl-diphosphate geranylgeranyltransferase (MNXR8603_i), EC 2.5.1.32, 2.5.1.99
   diphosphate(3-) + all-trans-phytoene ⇌ (1R,2R,3R)-prephytoene diphosphate  (intracellular)
   Genes: BAMF_1165
   KEGG R07270